Reactions with no subsystem in Bacillus amyloliquefaciens Y2
Subsystem of Path2Models BMID000000142839, a genome-scale metabolic model of Bacillus amyloliquefaciens Y2. It holds 24 reactions and 46 genes.

1. succinate:acceptor oxidoreductase, EC 1.3.99.1
   AH2 + fumarate(2-) <-> succinate(2-) + an oxidized electron acceptor  (intracellular)
   Genes: MUS_3116 or MUS_3117 or MUS_3118

2. R02508, EC 2.5.1.48
   H(+) + succinate(2-) + cystathionine <-> L-cysteine zwitterion + O-succinyl-L-homoserinate(1-)  (intracellular)
   Genes: MUS_1237

3. O3-acetyl-L-serine:thiosulfate 2-amino-2-carboxyethyltransferase (reducing, L-cysteine-forming), EC 2.5.1.47, 2.5.1.49, 4.2.99.8
   H(+) + thioredoxin + trioxidosulfanidosulfate(1-) + O-acetyl-L-serine zwitterion <-> thioredoxin disulfide + acetate + L-cysteine zwitterion + HSO(3)(-)  (intracellular)
   Genes: MUS_0081 or MUS_2912 or MUS_3289

4. citrate oxaloacetate-lyase (forming acetate from the pro-S carboxymethyl group of citrate), EC 4.1.3.6
   citrate <-> acetate + oxaloacetate  (intracellular)
   Genes: MUS_0983 or MUS_2704 or MUS_3190

5. methanol:hydrogen-peroxide oxidoreductase, EC 1.11.1.21, 1.11.1.6, 1.11.1.7
   2 H2O + formaldehyde <-> methanol + hydrogen peroxide  (intracellular)
   Genes: MUS_0911 or MUS_4269 or MUS_4302

6. Cystathionine L-homocysteine-lyase (deaminating), EC 4.4.1.8
   H2O + cystathionine <-> homocysteine zwitterion + NH4(+) + pyruvate  (intracellular)
   Genes: MUS_1238 or MUS_3434

7. 2-Acetolactate pyruvate-lyase (carboxylating), EC 2.2.1.6
   pyruvate + 2-Hydroxyethyl-ThPP <-> H(+) + 2-acetyllactate + Thiamine diphosphate  (intracellular)
   Genes: MUS_3096 or MUS_3097 or MUS_3952

8. pyruvate:NAD+ 2-oxidoreductase (CoA-acetylating), EC 1.2.1.-, 1.2.1.51, 1.2.4.1, 1.8.1.4, 2.3.1.12
   CoA + pyruvate + NAD(+) <-> NADH(2-) + CO(2) + acetyl-CoA(4-)  (intracellular)
   Genes: MUS_0835 or MUS_0836 or MUS_0837 or MUS_0838 or MUS_1553 or MUS_1554 or MUS_1555 or MUS_1556 or MUS_2696

9. Acetyl-CoA:carbon-dioxide ligase (ADP-forming), EC 6.4.1.2
   acetyl-CoA(4-) + Carboxybiotin-carboxyl-carrier protein <-> malonyl-CoA(5-) + Holo-[carboxylase]  (intracellular)
   Genes: MUS_2190 or MUS_2191 or MUS_2732 or MUS_2733 or MUS_3200 or MUS_3201

10. biotin-carboxyl-carrier-protein:carbon-dioxide ligase (ADP-forming), EC 6.3.4.14
   ATP + bicarbonate + Holo-[carboxylase] <-> Carboxybiotin-carboxyl-carrier protein + ADP + phosphate  (intracellular)
   Genes: MUS_2191 or MUS_2732 or MUS_2190 or MUS_2733 or MUS_3200 or MUS_3201

11. Tetrahydrosarcinapterin + Acetyl-CoA <=> 5-Methyl-H4SPT + CoA + CO, EC 2.3.1.-
   5,6,7,8-tetrahydrosarcinapterin + acetyl-CoA(4-) <-> 5-methyltetrahydrosarcinapterin(4-) + CoA + carbon monoxide(1+)  (intracellular)
   Genes: MUS_4393

12. 3-methyl-2-oxobutanoate:[dihydrolipoyllysine-residue (2-methylpropanoyl)transferase] lipoyllysine 2-oxidoreductase (decarboxylating, acceptor-2-methylpropanoylating), EC 1.2.4.4
   H(+) + 3-methyl-2-oxobutanoate + Enzyme N6-(lipoyl)lysine <-> CO(2) + [Dihydrolipoyllysine-residue (2-methylpropanoyl)transferase] S-(2-methylpropanoyl)dihydrolipoyllysine  (intracellular)
   Genes: MUS_2694 or MUS_2695

13. (S)-3-Methyl-2-oxopentanoate:[dihydrolipoyllysine-residue (2-methylpropanoyl)transferase] lipoyllysine 2-oxidoreductase (decarboxylating, acceptor-2-methylpropanoylating), EC 1.2.4.4
   H(+) + (S)-3-methyl-2-oxovalerate + Enzyme N6-(lipoyl)lysine <-> CO(2) + [Dihydrolipoyllysine-residue (2-methylpropanoyl)transferase] S-(2-methylbutanoyl)dihydrolipoyllysine  (intracellular)
   Genes: MUS_2694 or MUS_2695

14. 4-methyl-2-oxopentanoate:[dihydrolipoyllysine-residue (2-methylpropanoyl)transferase] lipoyllysine 2-oxidoreductase (decarboxylating, acceptor-2-methylpropanoylating), EC 1.2.4.4
   H(+) + 4-methyl-2-oxopentanoate + Enzyme N6-(lipoyl)lysine <-> CO(2) + [Dihydrolipoyllysine-residue (2-methylpropanoyl)transferase] S-(3-methylbutanoyl)dihydrolipoyllysine  (intracellular)
   Genes: MUS_2694 or MUS_2695

15. 2-Oxoglutarate dehydrogenase complex, EC 1.2.1.52, 1.2.4.2, 1.8.1.4, 2.3.1.61
   CoA + 2-oxoglutarate + NAD(+) <-> NADH(2-) + CO(2) + succinyl-CoA(5-)  (intracellular)
   Genes: MUS_0838 or MUS_1556 or MUS_2286 or MUS_2287 or MUS_2696

16. 2-oxoglutarate:[dihydrolipoyllysine-residue succinyltransferase]-lipoyllysine 2-oxidoreductase (decarboxylating, acceptor-succinylating), EC 1.2.4.2
   2 H(+) + 2-oxoglutarate + Enzyme N6-(lipoyl)lysine <-> CO(2) + [Dihydrolipoyllysine-residue succinyltransferase] S-succinyldihydrolipoyllysine  (intracellular)
   Genes: MUS_0838 or MUS_1556 or MUS_2286 or MUS_2287 or MUS_2696

17. R09094
   H(+) + formate <-> CO(2) + H2  (intracellular)
   Genes: MUS_1307 or MUS_2908

18. RXN-13158.c, EC 1.1.1.85
   NAD(+) + (2R,3S)-3-isopropylmalate(2-) <-> NADH(2-) + CO(2) + 4-methyl-2-oxopentanoate  (intracellular)
   Genes: MUS_3093

19. L-Histidinol:NAD+ oxidoreductase, EC 1.1.1.23
   3 H(+) + 2 NADH(2-) + L-histidine zwitterion <-> L-histidinol(1+) + H2O + 2 NAD(+)  (intracellular)
   Genes: MUS_3830

20. citrate hydroxymutase, EC 4.2.1.3
   isocitrate(3-) <-> citrate  (intracellular)
   Genes: MUS_2130

21. 3-isopropylmalate dehydratase, EC 4.2.1.33
   (2S)-2-isopropylmalate(2-) <-> (2R,3S)-3-isopropylmalate(2-)  (intracellular)
   Genes: MUS_3092 or MUS_3091

22. BIOMASS_REACTION
   glycine + L-tyrosine zwitterion + L-aspartate(1-) + L-lysinium(1+) + L-threonine zwitterion + L-isoleucine zwitterion + L-leucine zwitterion + L-valine zwitterion + L-argininium(1+) + L-asparagine zwitterion + glutamate(1-) + L-glutamine zwitterion + L-proline + L-histidine zwitterion + L-alanine zwitterion + L-serine + L-cysteine zwitterion + L-methionine zwitterion + L-phenylalanine + L-tryptophan zwitterion + AMP + GMP(3-) + CMP + UMP(2-) + dAMP + dGMP(2-) + dCMP(2-) + dTMP + glycogen + ATP -> ADP + phosphate + biomass  (biomass)

23. R07465
   2-iminoacetate + C15815 + L-tyrosine zwitterion <-> 4-methyl-5-(2-phosphonatooxyethyl)thiazole(2-)  (intracellular)
   Genes: MUS_1214

24. R07464
   4-methyl-5-(2-phosphonatooxyethyl)thiazole(2-) <-> C15815 + 1-deoxy-D-xylulose 5-phosphate(2-) + L-tyrosine zwitterion  (intracellular)
   Genes: MUS_1214

Genes: MUS_3116, MUS_3117, MUS_3118, MUS_2191, MUS_2732, MUS_2190, MUS_2733, MUS_3200, MUS_3201, MUS_0081, MUS_2912, MUS_3289, MUS_3096, MUS_3097, MUS_3952, MUS_0911, MUS_4269, MUS_4302, MUS_1214, MUS_1237, MUS_1238, MUS_3434, MUS_2694, MUS_2695, MUS_2130, MUS_0835, MUS_0836, MUS_0837, MUS_0838, MUS_1553, MUS_1554, MUS_1555, MUS_1556, MUS_2696, MUS_2286, MUS_2287, MUS_0983, MUS_2704, MUS_3190, MUS_4393, MUS_1307, MUS_2908, MUS_3093, MUS_3092, MUS_3091, MUS_3830